2702.441 (emmamglass/bacterialvaginosis_interactions): Terpenoid backbone biosynthesis
Organism: Gardnerella vaginalis
9 reactions and 7 genes.
The model file names no subsystems; reactions are grouped by the subsystem or pathway that their identifiers have in BiGG, VMH, KEGG or MetaCyc, so a group may be only a fragment of its pathway.
Identifiers like tfr:BR63_04245 are KEGG genes, often of other species, which seem to stand in for this genome's matching genes.

1. (E)-4-hydroxy-3-methylbut-2-en-1-yl diphosphate reductase, EC 1.17.1.2
   1-Hydroxy-2-methyl-2-butenyl 4-diphosphate + NADH + H+ → DMAPP + H2O + NAD  (cytosol)
   Genes: tfr:BR63_04245

2. Isopentenylpyrophosphate Isomerase, EC 5.3.3.2
   Isopentenyldiphosphate ⇌ DMAPP  (cytosol)
   Genes: piv:NCTC13079_01562 or gvg:HMPREF0421_21151

3. (2E,6E)-farnesyl diphosphate synthetase, EC 2.5.1.1
   Isopentenyldiphosphate + DMAPP → PPi + H+ + Geranyldiphosphate  (cytosol)
   Genes: gvg:HMPREF0421_20604

4. (2E,6E)-farnesyl diphosphate synthase, EC 2.5.1.10
   Geranyldiphosphate + Isopentenyldiphosphate → Farnesyldiphosphate + PPi + H+  (cytosol)
   Genes: gvg:HMPREF0421_20604

5. Trans,Trans-Farnesyl-Diphosphate:Isopentenyl-Diphosphate Farnesyltranstransferase, EC 2.5.1.29
   Isopentenyldiphosphate + Farnesyldiphosphate → Geranylgeranyl diphosphate + PPi + H+  (cytosol)
   Genes: gvg:HMPREF0421_20604

6. (E)-4-hydroxy-3-methylbut-2-en-1-yl diphosphate reductase, EC 1.17.1.2
   NADPH + H+ + 1-Hydroxy-2-methyl-2-butenyl 4-diphosphate → Isopentenyldiphosphate + H2O + NADP  (cytosol)
   Genes: tfr:BR63_04245

7. Di-Trans,Poly-Cis-Decaprenyl-Diphosphate:Isopentenyl-Diphosphate, EC 2.5.1.31
   trans,trans,cis-Geranylgeranyl diphosphate + 7 Isopentenyldiphosphate → Bactoprenyl diphosphate + 7 PPi + 7 H+  (cytosol)
   Genes: gvg:HMPREF0421_20508

8. Hydroxymethylglutaryl-Coa Reductase, EC 1.1.1.88
   Mevalonic acid + 2 NAD + CoA ⇌ 2 NADH + 2 H+ + HMG-CoA  (cytosol)
   Genes: gvg:HMPREF0421_21108

9. Atp:(R)-5-Diphosphomevalonate Carboxy-Lyase (Adding Atp; Isopentenyl-Diphosphate-Forming), EC 4.1.1.33
   5-diphosphomevalonate + ATP → Isopentenyldiphosphate + ADP + Phosphate + CO2  (cytosol)
   Genes: gvh:HMPREF9231_0384